Cationic antimicrobial peptide (CAMP) resistance - Helicobacter pylori UM032
KEGG pathway hpyr01503
Organism: Helicobacter pylori UM032 (Prokaryotes > Bacteria > Campylobacterota > Helicobacter)
Projected from a reference pathway through KEGG orthologs, so not all of it need apply to this organism.
Class: Human Diseases > Drug resistance: antimicrobial

Interactions and regulation (reference wiring, genes placed by orthology):
* K747_07115 [acrA] binds K747_07120 [acrB].
* The complex of K747_07115 [acrA] + K747_07120 [acrB] binds K747_03740 [tolC]/K747_07110 [tolC].
* K747_12510 [lpxA] activates KDO2-lipid A.

Genes:
* K747_08635: lipid A phosphoethanolamine transferase [K03760; EC 2.7.8.43]
* K747_08085: N-acetylmuramoyl-L-alanine amidase [K01448; EC 3.5.1.28]
* K747_12165: serine protease [K04771; EC 3.4.21.107]
* K747_03990: peptidylprolyl isomerase [K03767; EC 5.2.1.8]
* K747_07115: membrane protein [K03585]
* K747_07120: acriflavin resistance protein [K18138]
* K747_03740: lipase [K12340]
* K747_07110: membrane protein [K12340]
* K747_12510: UDP-N-acetylglucosamine acyltransferase [K00677; EC 2.3.1.129]
